# Ribosome - Escherichia coli P12b
KEGG pathway elp03010
Organism: Escherichia coli P12b (Prokaryotes > Bacteria > Enterobacteria > Escherichia)
Derived from the reference map by orthology, which does not show that the pathway is active here.
Class: Genetic Information Processing > Translation

## Genes
  rpsA (P12B_c0897): 30S ribosomal protein S1 [K02945]
  rpsB (P12B_c0157): 30S ribosomal protein S2 [K02967]
  rpsC (P12B_c3413): 30S ribosomal protein S3 [K02982]
  rpsD (P12B_c3394): 30S ribosomal protein S4 [K02986]
  rpsE (P12B_c3401): 30S ribosomal protein S5 [K02988]
  rpsF (P12B_c4296): Ribosomal protein S6 [K02990]
  rpsG (P12B_c3443): 30S ribosomal protein S7 [K02992]
  rpsH (P12B_c3404): 30S ribosomal protein S8 [K02994]
  rpsI (P12B_c3342): 30S ribosomal protein S9 [K02996]
  rpsJ (P12B_c3420): Ribosomal protein S10 [K02946]
  rpsK (P12B_c3395): 30S ribosomal protein S11 [K02948]
  rpsL (P12B_c3444): Ribosomal protein S12 [K02950]
  rpsN (P12B_c3405): 30S ribosomal protein S14 [K02954]
  rpsO (P12B_c3283): 30S ribosomal protein S15 [K02956]
  rpsP (P12B_c2703): 30S ribosomal subunit protein S16 [K02959]
  rpsQ (P12B_c3410): 30S ribosomal protein S17 [K02961]
  rpsR (P12B_c4298): 30S ribosomal protein S18 [K02963]
  rpsS (P12B_c3415): 30S ribosomal protein S19 [K02965]
  rpsT (P12B_c0019): 30S ribosomal protein S20 [K02968]
  rpsU (P12B_c3161): Ribosomal protein S21 [K02970]
  rplA (P12B_c4096): 50S ribosomal protein L1 [K02863]
  rplB (P12B_c3416): 50S ribosomal protein L2 [K02886]
  rplC (P12B_c3419): 50S ribosomal protein L3 [K02906]
  rplD (P12B_c3418): 50S ribosomal protein L4 [K02926]
  rplF (P12B_c3403): 50S ribosomal protein L6 [K02933]
  rplL (P12B_c4098): 50S ribosomal protein L7/L12 [K02935]
  rplJ (P12B_c4097): 50S ribosomal protein L10 [K02864]
  rplK (P12B_c4095): 50S ribosomal protein L11 [K02867]
  rplM (P12B_c3343): 50S ribosomal protein L13 [K02871]
  rplN (P12B_c3409): 50S ribosomal protein L14 [K02874]
  rplO (P12B_c3399): 50S ribosomal protein L15 [K02876]
  rplP (P12B_c3412): 50S ribosomal protein L16 [K02878]
  rplQ (P12B_c3391): 50S ribosomal protein L17 [K02879]
  rplR (P12B_c3402): 50S ribosomal protein L18 [K02881]
  rplS (P12B_c2700): 50S ribosomal protein L19 [K02884]
  rplT (P12B_c1367): 50S ribosomal protein L20 [K02887]
  rplU (P12B_c3303): 50S ribosomal protein L21 [K02888]
  rplV (P12B_c3414): 50S ribosomal protein L22 [K02890]
  rplW (P12B_c3417): 50S ribosomal protein L23 [K02892]
  rplX (P12B_c3408): 50S ribosomal protein L24 [K02895]
  rplY (P12B_c2280): 50S ribosomal protein L25 [K02897]
  rpmA (P12B_c3302): 50S ribosomal protein L27 [K02899]
  rpmB (P12B_c3765): 50S ribosomal protein L28 [K02902]
  rpmC (P12B_c3411): 50S ribosomal protein L29 [K02904]
  rpmD (P12B_c3400): 50S ribosomal protein L30 [K02907]
  rpmE (P12B_c4051): 50S ribosomal protein L31 [K02909]
  rpmF (P12B_c2018): 50S ribosomal protein L32 [K02911]
  rpmG (P12B_c3764): 50S ribosomal protein L33 [K02913]
  rpmI (P12B_c1366): 50S ribosomal protein L35 [K02916]
  P12B_c3397: ribosomal protein L36 [K02919]
  P12B_r0014: 16S ribosomal RNA [K01977]
  P12B_r0017: 16S ribosomal RNA [K01977]
  P12B_r0011: 16S ribosomal RNA [K01977]
  P12B_r0020: 16S ribosomal RNA [K01977]
  P12B_r0001: 16S ribosomal RNA [K01977]
  P12B_r0006: 16S ribosomal RNA [K01977]
  P12B_r0010: 16S ribosomal RNA [K01977]
  P12B_r0021: 23S ribosomal RNA [K01980]
  P12B_r0015: 23S ribosomal RNA [K01980]
  P12B_r0005: 23S ribosomal RNA [K01980]
  P12B_r0018: 23S ribosomal RNA [K01980]
  P12B_r0002: 23S ribosomal RNA [K01980]
  P12B_r0012: 23S ribosomal RNA [K01980]
  P12B_r0009: 23S ribosomal RNA [K01980]
  P12B_r0004: 5S ribosomal RNA [K01985]
  P12B_r0008: 5S ribosomal RNA [K01985]
  P12B_r0022: 5S ribosomal RNA [K01985]
  P12B_r0013: 5S ribosomal RNA [K01985]
  P12B_r0016: 5S ribosomal RNA [K01985]
  P12B_r0003: 5S ribosomal RNA [K01985]
  P12B_r0019: 5S ribosomal RNA [K01985]
  P12B_r0007: 5S ribosomal RNA [K01985]
